Edwardsiella_ictaluri_Metacyc (JunGeng/Microbiota-D3): queuosine biosynthesis
Organism: Edwardsiella ictaluri
4 reactions and 4 genes.

1. 7-cyano-7-deazaguanine reductase, EC 1.7.1.13
   preQ0 + 2 NADPH + 3 H+ -> preQ1 + 2 NADP+  (system)
   Genes: queF

2. tRNA-guanine transglycosylase, EC 2.4.2.29
   preQ1 + 16S rRNA guanine -> guanine + a 7-aminomethyl-7-deazaguanine at position 34 of a tRNA containing GUN anticodon  (system)
   Genes: tgt

3. tRNA preQ134 S-adenosylmethionine ribosyltransferase-isomerase, EC 2.4.99.17
   S-Adenosyl-L-methionine + a 7-aminomethyl-7-deazaguanine at position 34 of a tRNA containing GUN anticodon -> adenine + L-methionine + H+ + a tRNA epoxyqueuosine  (system)
   Genes: queA

4. epoxyqueuosine reductase, EC 1.17.99.6
   A(H2) + a tRNA epoxyqueuosine -> an oxidized electron carrier + H2O + a queuosine34 in tRNA  (system)
   Genes: queG

Genes: queF, queG, tgt, queA